One subsystem of Lactobacillus kunkeei strain LMbo (Tjmoutinho/Lactobacillus), a genome-scale metabolic model of Apilactobacillus kunkeei: 3 reactions and 3 genes.
The model file names no subsystems; reactions are grouped by the subsystem or pathway that their identifiers have in BiGG, VMH, KEGG or MetaCyc, so a group may be only a fragment of its pathway.

1. 4-hydroxy-5-phenyltetrahydro-1,3-oxazin-2-one:NAD+ oxidoreductase, EC 1.1.1.1
   NAD + 4-Hydroxy-5-phenyltetrahydro-1,3-oxazin-2-one <-> NADH + H+ + 5-Phenyl-1,3-oxazinane-2,4-dione  (cytosol)
   Genes: 148814_._13_._peg_._1036 or 148814_._13_._peg_._1344 or 148814_._13_._peg_._187

2. alcophosphamide:NAD+ oxidoreductase, EC 1.1.1.1
   NADH + H+ + Aldophosphamide <-> NAD + Alcophosphamide  (cytosol)
   Genes: 148814_._13_._peg_._1036 or 148814_._13_._peg_._1344 or 148814_._13_._peg_._187

3. 2-phenyl-1,3-propanediol monocarbamate:NAD+ oxidoreductase, EC 1.1.1.1
   NAD + 2-Phenyl-1,3-propanediol monocarbamate <-> NADH + H+ + 3-Carbamoyl-2-phenylpropionaldehyde  (cytosol)
   Genes: 148814_._13_._peg_._1036 or 148814_._13_._peg_._1344 or 148814_._13_._peg_._187

Subsystem: Drug metabolism - cytochrome P450